AGORA2 Yersinia enterocolitica subsp enterocolitica 8081: Drug metabolism
Organism: Yersinia enterocolitica subsp enterocolitica 8081
9 reactions and 1 gene.

1. Glycerone Phosphate Phosphohydrolase (Fostamatinib), periplasmatic
   O2 [periplasm] + R788 (Fostamatinib) [periplasm] => Carbon dioxide [periplasm] + proton [cytosol] + hydrogenphosphate [cytosol] + R406 [periplasm]

2. Cytochrome Cbb3 oxidase (Ubiquinol), periplasmatic
   4 proton [cytosol] + 0.5 O2 [cytosol] + Ubiquinol-8 [cytosol] => Water [cytosol] + 4 proton [periplasm] + Ubiquinone-8 [cytosol]

3. Cytosine Deaminase (5-Fluorocytosine)
   5-Fluorocytosine + Water + proton => 5-Fluorouracil + Ammonium  (cytosol)
   Genes: 393305.7.4217.peg

4. B-Galactosidase (Lactulose), Extracellular, periplasmatic
   Water + Lactulose => D-Fructose + D-Galactose  (periplasm)

5. H+/K+ Gastric/Non-Gastric P-ATPase And ABC ATPase, periplasmatic, EC 3.6.3.10, 3.6.3.12
   ATP [cytosol] + Water [cytosol] + potassium [periplasm] => ADP [cytosol] + proton [periplasm] + potassium [cytosol] + hydrogenphosphate [cytosol]

6. Beta-2-1 fructan degradation, extracellular, periplasmatic
   2 Water + Kestose (2 fru, 1 glc inulin-type fructo-oligosaccharide) => 2 D-Fructose + D-glucose  (periplasm)

7. Beta-2-1 fructan degradation, extracellular, periplasmatic
   4 Water + Kestopentaose (4 fru, 1 glc inulin-type fructo-oligosaccharide) => 4 D-Fructose + D-glucose  (periplasm)

8. Beta-2-1 fructan degradation, extracellular, periplasmatic
   3 Water + Kestotetraose (3 fru, 1 glc inulin-type fructo-oligosaccharide) => 3 D-Fructose + D-glucose  (periplasm)

9. NAD(P) transhydrogenase, periplasmatic, EC 1.6.1.1
   2 proton [periplasm] + Nicotinamide adenine dinucleotide - reduced [cytosol] + Nicotinamide adenine dinucleotide phosphate [cytosol] => 2 proton [cytosol] + Nicotinamide adenine dinucleotide [cytosol] + Nicotinamide adenine dinucleotide phosphate - reduced [cytosol]